iAM388 (Fxe/biomodels), a genome-scale metabolic model of Campylobacter jejuni subsp. jejuni NCTC 11168 = ATCC 700819: subsystems with one or two reactions
The model file names no subsystems; reactions are grouped by the subsystem or pathway that their identifiers have in BiGG, VMH, KEGG or MetaCyc, so a group may be only a fragment of its pathway.

Aminosugar metabolism
- D-Glucosamine 1-phosphate + H+ + UTP => Diphosphate + UDP-glucosamine. UDP-glucosamine diphosphorylase, encoded by glmU.

Nitrite metabolism
- Nitrate + Reduced thioredoxin => H2O + Nitrite + Oxidized thioredoxin. Nitrate reductase (TRDRD), encoded by ahpC.

Fatty acid synthesis
- Acetoacetyl-ACP + 23 H+ + 7 Malonyl-[acyl-carrier protein] + 16 NADPH => 7 ACP + 7 CO2 + 8 H2O + 16 NADP+ + Octadecanoyl-ACP (n-C18:0ACP). Fatty acid biosynthesis (n-C18:0), encoded by fabF and fabG and fabI and fabZ.
- S-Adenosyl-L-methionine + Cis-octadec-11-enoyl-[acyl-carrier protein] (n-C18:1) => S-Adenosyl-L-homocysteine + 19 carbon cyclopropane-ACP + H+. Fatty acid biosynthesis (C19:0cSN), encoded by cfa.

Pyruvate metabolism/TCA Reactions
- ATP + Oxaloacetate => ADP + CO2 + Phosphoenolpyruvate. Phosphoenolpyruvate carboxykinase (ATP), encoded by pckA.

Glutamate metabolism
- 2-Oxoglutarate + gln-L + H+ + NADPH => 2 glu-L + NADP+. Glutamate synthase (NADPH) (EC 1.4.1.13), encoded by gltB and gltD.
- ATP + glu-L + Ammonium => ADP + gln-L + H+ + Phosphate. Glutamine synthetase (EC 6.3.1.2), encoded by glnA.

Amino Acid Metabolism
- L-Glutamate 5-semialdehyde + H2O + NAD+ => glu-L + 2 H+ + NADH. 1-Pyrroline-5-carboxylate dehydrogenase (EC 1.2.1.88, 1.5.1.12), encoded by putA.

Glyoxylate Metabolism
- L 4 Hydroxyglutamate semialdehyde C5H9NO4 + H2O + NAD+ <=> L erythro 4 Hydroxyglutamate C5H8NO5 + 2 H+ + NADH. L-4-Hydroxyglutamate semialdehyde dehydrogenase, mitochondrial (EC 1.2.1, 1.2.1.88), encoded by putA.

Glyoxylate Biosynthesis
- L 1 Pyrroline 3 hydroxy 5 carboxylate C5H6NO3 + H+ + H2O <=> L 4 Hydroxyglutamate semialdehyde C5H9NO4. L-1-Pyrroline-3-hydroxy-5-carboxylate spontaneous conversion to L-4-Hydroxyglutamate semialdehyde, no gene assigned.

Heme synthesis
- L-Glutamate 1-semialdehyde => 5-Amino-4-oxopentanoate. Glutamate-1-semialdehyde aminotransferase, encoded by hemL.

Porphyrin and chlorophyll metabolism
- 4 H+ + Uroporphyrinogen I => 4 CO2 + Coproporphyrinogen I. Uroporphyrinogen decarboxylase (uroporphyrinogen I) (EC 4.1.1.37), encoded by hemE.

Polyprenyl Metabolism
- 2-C-methyl-D-erythritol 2,4-cyclodiphosphate + H+ => 1-hydroxy-2-methyl-2-(E)-butenyl 4-diphosphate + H2O. 2C-Methyl-D-erythritol 2,4 cyclodiphosphate dehydratase, encoded by ispG.

LPS Biosynthesis
- (R)-3-Hydroxyoctadecanoyl-[acyl-carrier protein] + UDP-glucosamine => ACP + UDP-2-hydroxyoctadecanoyl-D-glucosamine. U2hga_Hp formation, no gene assigned.
- Octadecanoyl-ACP (n-C18:0ACP) + UDP-2-hydroxyoctadecanoyl-D-glucosamine => ACP + U2ga HP. U2ga_Hp formation, no gene assigned.

Menaquinone Biosynthesis
- 1,4-Dihydroxy-2-naphthoate + All-trans-Octaprenyl diphosphate => 2-Demethylmenaquinone 6 + CO2 + H+ + Diphosphate. 1,4-Dihydroxy-2-naphthoate octaprenyltransferase, no gene assigned.
- 2-Demethylmenaquinone 6 + S-Adenosyl-L-methionine => S-Adenosyl-L-homocysteine + H+ + Menaquinone 6. S-Adenosylmethionine methyltransferase, encoded by ubiE.

Ubiquinone and other terpenoid-quinone biosynthesis
- Chorismate => Isochorismate. Isochorismate Synthase, no gene assigned.

Methionine and cysteine metabolism
- cys-L + O-Succinyl-L-homoserine <=> cyst-L + H+ + Succinate. O-Succinylhomoserine lyase reversible, encoded by Cj1393.

Nicotinate and nicotinamide metabolism
- asp-L + NAD+ => H+ + Iminoaspartate + NADH. L-Aspartate oxidase (EC 1.4.1.21), encoded by sdhA.

Pyrimidine metabolism
- CTP + H+ + H2O => Ammonium + UTP. CTP deaminase (EC 3.5.4.13), encoded by dcd.

Nucleotide interconversion
- DUMP C9H11N2O8P + Reduced FMN + 5,10-Methylenetetrahydrofolate => DTMP C10H13N2O8P + FMN C17H19N4O9P + 5,6,7,8-Tetrahydrofolate. Thymidylate synthase  (Flavin-dependent) (EC 2.1.1.45), encoded by thyX.

Oxidative Phosphorylation
- H+ + NADPH + Oxidized thioredoxin => NADP+ + Reduced thioredoxin. Thioredoxin reductase (NADPH) (EC 1.6.4.5, 1.8.1.9), encoded by trxB and trxA.
- ADP + 4 H+ [extracellular space] + Phosphate <=> ATP + 3 H+ + H2O. ATP synthase (four protons for one ATP) (EC 3.6.3.14), encoded by atpA and atpB and atpC and atpD and atpE and atpF and atpF' and atpG and atpH.

Glyoxylate and dicarboxylate metabolism
- Glycolaldehyde + H2O + NAD+ <=> Glycolate + 2 H+ + NADH. Glycolaldehyde dehydrogenase, encoded by Cj0490.
- Glycolate + O2 => Glyoxylate + Hydrogen peroxide. Glycolate oxidase (EC 1.1.3.15), encoded by glcD and Cj0075c.

Nitrogen metabolism
- CO2 + H2O <=> Carbonic acid. Carboxylic acid dissociation, encoded by cynT.

Redox Metabolism
- Nitric oxide + o2- => Nitrate. Peroxynitrite formation (spontanous), no gene assigned.

Anaplerotic Reactions
- H2O + Diphosphate => H+ + 2 Phosphate. Inorganic diphosphatase (EC 3.6.1.1), encoded by ppa.
- Acetyl-CoA + Glyoxylate + H2O => CoA + H+ + mal-L. Malate synthase (EC 2.3.3.9), no gene assigned.

Vitamins and Cofactor Biosynthesis
- CoA + H2O => 2 H+ + Pantetheine 4'-phosphate + Adenosine 3',5'-bisphosphate. Acyl Carrier Protein Synthase (EC 3, 3.6.1.-), encoded by acpS.

Peptidoglycan biosynthesis
- N-Acetyl-D-muramoyl-L-alanine + H2O => N-Acetyl-D-muramoate + ala-L. N-acetylmuramoyl-L-alanine amidase (EC 3.5.1.28), encoded by amiA.

Peptidoglycan Metabolism
- Undecaprenyl-diphospho-N-acetylmuramoyl-(N-acetylglucosamine)-L-ala-D-glu-meso-2,6-diaminopimeloyl-D-ala-D-ala => H+ + Peptidoglycan subunit of Escherichia coli + Undecaprenyl diphosphate. Peptidoglycan subunit synthesis, no gene assigned.

Purine synthesis
- 5-amino-1-(5-phospho-D-ribosyl)imidazole-4-carboxylate + asp-L + ATP <=> (S)-2-[5-Amino-1-(5-phospho-D-ribosyl)imidazole-4-carboxamido]succinate + ADP + H+ + Phosphate. Phosphoribosylaminoimidazolesuccinocarboxamide synthase, encoded by purC.

Vitamin B6 metabolism
- O2 + Pyridoxine 5'-phosphate <=> Hydrogen peroxide + Pyridoxal 5'-phosphate. Pyridoxine 5 phosphate oxidase, no gene assigned.

Cofactor biosynthesis: Vitamin B6
- aopp + 1-deoxy-D-xylulose 5-phosphate => H+ + 2 H2O + Pyridoxine 5'-phosphate + Phosphate. Pyridoxine 5'-phosphate synthase, encoded by pdxJ.

Nucleotide Metabolism
- ATP + Ammonium + UTP => ADP + CTP + 2 H+ + Phosphate. CTP synthase (NH3) (EC 6.3.4.2), encoded by pyrG.

UTP/CTP de novo Synthesis
- (S)-Dihydroorotate + Menaquinone 6 <=> Menaquinol 6 + Orotate. Dihydroorotic acid dehydrogenase (menaquinone 6) (EC 1.3.3.1), encoded by pyrD.

Riboflavin metabolism
- GTP + 3 H2O => 2 5 Diamino 6 hydroxy 4 5 phosphoribosylamino pyrimidine C9H14N5O8P + Formate + 2 H+ + Diphosphate. GTP cyclohydrolase II, encoded by ribA.
- 2 5 Diamino 6 hydroxy 4 5 phosphoribosylamino pyrimidine C9H14N5O8P + H+ + H2O => 5-Amino-6-(5'-phosphoribosylamino)uracil + Ammonium. Diaminohydroxyphosphoribosylaminopyrimidine deaminase, encoded by ribD.

TCA cycle
- mal-L + Menaquinone 6 => Menaquinol 6 + Oxaloacetate. Malate dehydrogenase (menaquinone 6 as acceptor) (EC 1.1.99.16), encoded by mqo.

Flavonoid, isoflavonoid, and polyphenol metabolism
- 2-Oxoglutarate + CoA + FMN C17H19N4O9P + H+ => CO2 + Reduced FMN + Succinyl-CoA. Ferredoxin oxidoreductase, encoded by oorD and oorA and oorB and oorC.

Glycolysis
- CoA + FMN C17H19N4O9P + H+ + Pyruvate => Acetyl-CoA + CO2 + Reduced FMN. Pyruvate dehydrogenase - FMN dependent, encoded by Cj1476c.

Thiamine metabolism
- 2 5-amino-1-(5-phospho-D-ribosyl)imidazole + 2 H2O => 2 4-Amino-5-hydroxymethyl-2-methylpyrimidine + 2 Glycolaldehyde + O2 + 2 Phosphate. 4-amino-5-hydroxymethyl-2-methylpyrimidine synthetase, encoded by thiC.

Channel-type facilitator
- Nitrite => Nitrite [extracellular space]. Nitrite transport, no gene assigned.

Phenylalanine, tyrosine and tryptophan biosynthesis
- Chorismate + Ammonium => Anthranilate + H+ + H2O + Pyruvate. Anthranilate synthase 2 (EC 4.1.3.27), encoded by trpE.